Cysteine and methionine metabolism in an organism or community that the file does not name
Subsystem of 1496.3127.PATRIC.KEGGprot.bhi (csbl/cdifficile_diet_interactions), a genome-scale metabolic model of an organism or community that the file does not name. It holds 26 reactions and 41 genes.
The model file names no subsystems; reactions are grouped by the subsystem or pathway that their identifiers have in BiGG, VMH, KEGG or MetaCyc, so a group may be only a fragment of its pathway.
Gene identifiers with a prefix, such as cdc:CD196_2330, appear to be sequence matches in KEGG and can belong to other species.

1. L-Cystine L-Cysteine-Lyase (Deaminating) (rxn01735_c), EC 4.4.1.1, 4.4.1.8
   L-Cystine + H2O <=> Thiocysteine + NH3 + Pyruvate  (cytosol)
   Genes: cdc:CD196_2330 or cdc:CD196_3217 or cdc:CD196_2575 or fpe:Ferpe_0257 or cdc:CD196_2537 or cdc:CD196_1806 or cdc:CD196_2817

2. 3-Mercaptopyruvate:cyanide sulfurtransferase (rxn02229_c), EC 2.8.1.2
   Mercaptopyruvate + Sulfite <=> Pyruvate + H2S2O3  (cytosol)
   Genes: cdf:CD630_15350

3. Beta-cystathionase (rxn30634_c), EC 4.4.1.8
   (2R)-2-azaniumyl-4-{[(2R)-2-azaniumyl-2-carboxylatoethyl]sulfanyl}butanoate + H2O => NH3 + Pyruvate + Homocysteine  (cytosol)
   Genes: cdc:CD196_2330 or cdc:CD196_3217 or cdc:CD196_2575 or fpe:Ferpe_0257 or cdc:CD196_2537 or cdc:CD196_1806 or cdc:CD196_2817

4. 5-Methyltetrahydrofolate:L-homocysteine S-methyltransferase (rxn35345_c), EC 2.1.1.13
   Homocysteine + 5-Methyltetrahydrofolate <=> L-Methionine + Tetrahydrofolate  (cytosol)
   Genes: eel:EUBELI_01383 or cdc:CD196_3388

5. 2-keto-4-methylthiobutyrate transamination (rxn32249_c), EC 2.6.1.5, 2.6.1.57
   4-methylthio 2-oxobutyrate + L-Glutamate <=> L-Methionine + 2-Oxoglutarate  (cytosol)
   Genes: cdc:CD196_2223 or mdv:C5Q96_00430

6. L-Cysteate:2-oxoglutarate aminotransferase (rxn33740_c), EC 2.6.1.1
   L-Cysteate + 2-Oxoglutarate <=> 3-Sulfopyruvate + L-Glutamate  (cytosol)
   Genes: pdc:CDIF630_03092 or cdf:CD630_13390 or cdf:CD630_01070

7. 3-Sulfino-L-Alanine:2-Oxoglutarate Aminotransferase (rxn33295_c), EC 2.6.1.1
   3-Sulfinoalanine + 2-Oxoglutarate <=> 3-Sulfinopyruvate + L-Glutamate  (cytosol)
   Genes: pdc:CDIF630_03092 or cdf:CD630_13390 or cdf:CD630_01070

8. L-Methionine methanethiol-lyase (deaminating) (rxn30731_c), EC 4.4.1.11
   H2O + L-Methionine => 2-Oxobutyrate + MTTL + NH3  (cytosol)
   Genes: cdc:CD196_3369 or cdf:CD630_35770 or cbi:CLJ_B0032

9. Methionine Adenosyltransferase (rxn28979_c), EC 2.5.1.6
   H2O + ATP + L-Methionine => Phosphate + PPi + S-Adenosyl-L-methionine + H+  (cytosol)
   Genes: cdf:CD630_01300

10. Adenosylmethionine Decarboxylase (rxn32132_c), EC 4.1.1.50
   S-Adenosyl-L-methionine + H+ => S-Adenosylmethioninamine + CO2  (cytosol)
   Genes: cdf:CD630_08890

11. Putrescine Aminopropyltransferase (rxn28988_c), EC 2.5.1.16
   Putrescine + S-Adenosylmethioninamine <=> 5-Methylthioadenosine + Spermidine + H+  (cytosol)
   Genes: cdf:CD630_08900

12. S-Adenosylmethioninamine:Spermidine 3-Aminopropyltransferase (rxn34576_c), EC 2.5.1.16, 2.5.1.22
   Spermine + H+ + 5-Methylthioadenosine <=> Spermidine + S-Adenosylmethioninamine  (cytosol)
   Genes: cdf:CD630_08900

13. 5'-methylthioadenosine nucleosidase (rxn30734_c), EC 3.2.2.16, 3.2.2.9
   H2O + 5-Methylthioadenosine <=> 5-Methylthio-D-ribose + Adenine  (cytosol)
   Genes: cdc:CD196_2447

14. S-Adenosyl-L-homocysteine homocysteinylribohydrolase (rxn00143_c), EC 3.2.2.9
   H2O + S-Adenosyl-homocysteine <=> S-Ribosylhomocysteine + Adenine  (cytosol)
   Genes: cdc:CD196_2447

15. S-(5-deoxy-D-ribos-5-yl)-L-homocysteine homocysteine-lyase[(4S)-4,5-dihydroxypentan-2,3-dione-forming] (rxn14169_c), EC 4.4.1.21
   S-Ribosylhomocysteine => N-(3-Oxododecanoyl)homoserine lactone + Homocysteine  (cytosol)
   Genes: cdf:CD630_35980

16. ADENOSYLHOMOCYSTEINASE-RXN (rxn33400_c), EC 3.3.1.1
   H2O + S-Adenosyl-homocysteine <=> Homocysteine + Adenosine  (cytosol)
   Genes: prg:RB151_009590

17. DNA (cytosine-5-)-methyltransferase (rxn35283_c), EC 2.1.1.37
   DNA cytosine + S-Adenosyl-L-methionine <=> DNA 5-methylcytosine + S-Adenosyl-homocysteine + H+  (cytosol)
   Genes: aarg:Aargi30884_20100 or kan:IMCC3317_00230 or dsw:QR90_05065 or bgx:ESN35_06080 or ral:Rumal_2514 or rto:RTO_14860

18. Serine Acetyltransferase (rxn27109_c), EC 2.3.1.30
   Acetyl-CoA + L-Serine <=> CoA + O-Acetyl-L-serine  (cytosol)
   Genes: bsym:CIT39_05030 or cdf:CD630_15950

19. Cysteine Synthase (rxn32343_c), EC 2.5.1.47, 2.5.1.65
   H2S + O-Acetyl-L-serine => Acetate + L-Cysteine  (cytosol)
   Genes: cdf:CD630_16650 or pfla:Pflav_073950 or cdf:CD630_15940

20. L-Cysteine Hydrogen-Sulfide-Lyase (Deaminating; Pyruvate-Forming) (rxn33352_c), EC 4.1.99.1, 4.4.1.1, 4.4.1.28
   L-Cysteine + H2O => H2S + NH3 + Pyruvate + H+  (cytosol)
   Genes: cdc:CD196_2330 or mvu:Metvu_0638 or cdc:CD196_3217 or cdc:CD196_2575 or fpe:Ferpe_0257 or cdc:CD196_2537 or cdc:CD196_1806 or cdc:CD196_2817

21. O-Acetyl-L-Homoserine:Hydrogen Sulfide S-(3-Amino-3-Carboxypropyl)Transferase (rxn35281_c), EC 2.5.1.49, 4.2.99.10
   O-Acetyl-L-homoserine + H2S => Acetate + Homocysteine  (cytosol)
   Genes: cdf:CD630_18250

22. L-Serine hydro-lyase (deaminating) (rxn00426_c), EC 4.3.1.17
   L-Serine <=> Dehydroalanine + H2O  (cytosol)
   Genes: cdf:CD630_32220

23. Homoserine O-Succinyltransferase (rxn33981_c), EC 2.3.1.46
   Succinyl-CoA + L-Homoserine => O-Succinyl-L-homoserine + CoA  (cytosol)
   Genes: cdf:CD630_18260

24. Acetyl-CoA:L-homoserine O-acetyltransferase (rxn01303_c), EC 2.3.1.31
   Acetyl-CoA + L-Homoserine => CoA + O-Acetyl-L-homoserine  (cytosol)
   Genes: cdf:CD630_18260

25. 3-Mercaptolactate:NAD+ oxidoreductase (rxn02228_c), EC 1.1.1.27
   3-Mercaptolactate + NAD <=> NADH + H+ + Mercaptopyruvate  (cytosol)
   Genes: cdc:CD196_2027

26. 3-Sulfino-L-alanine 4-carboxy-lyase (rxn00624_c), EC 4.1.1.12
   3-Sulfinoalanine + H+ <=> Sulfur dioxide + L-Alanine  (cytosol)
   Genes: cdc:CD196_2360